blankName (saracardoso/Metabolic_Models): Eicosanoid metabolism
Organism: Homo sapiens
30 reactions and 32 genes.

1. MAR08545, EC 1.13.11.-
   arachidonate + O2 → 12(R)-HPETE  (cytosol)
   Genes: ALOX12B
   KEGG R07038; MetaNetX MNXR95778

2. MAR08546
   (13E)-11alpha-hydroxy-9,15-dioxoprost-13-enoate + H+ + NADPH ⇌ NADP+ + prostaglandin E1  (cytosol)
   Genes: DHRS4 or CBR1 or CBR3
   KEGG R04552; MetaNetX MNXR96490

3. MAR08547
   H2O + leukotriene C4 ⇌ glycine + leukotriene F4  (cytosol)
   Rhea 50743, 50740; MetaNetX MNXR101247

4. MAR08552
   H2O + LTD4 ⇌ glycine + leukotriene E4  (cytosol)
   KEGG R05055; MetaNetX MNXR101249

5. MAR08549
   H2O + leukotriene F4 → glutamate + leukotriene E4  (cytosol)
   KEGG R05207; MetaNetX MNXR100135 Closed in the default model.

6. MAR08550, EC 4.4.1.20
   GSH + leukotriene A4 → leukotriene C4  (endoplasmic reticulum)
   Genes: LTC4S
   Rhea 17619, 17617; KEGG R03059; MetaNetX MNXR101248 Closed in the default model.

7. MAR08548, EC 2.3.2.2
   H2O + leukotriene C4 → glutamate + LTD4  (endoplasmic reticulum)
   Genes: GGT5 or GGT1 or GGTLC2 or GGT7 or GGT2P or GGTLC1 or GGT6
   KEGG R09875; MetaNetX MNXR100134 Closed in the default model.

8. MAR08554, EC 1.14.14.1
   arachidonate + H+ + NADPH + O2 → 12-hydroxy-arachidonate + H2O + NADP+  (endoplasmic reticulum)
   Genes: CYP2F1
   MetaNetX MNXR102289

9. MAR08555, EC 1.14.14.1
   arachidonate + H+ + NADPH + O2 → 18-hydroxy-arachidonate + H2O + NADP+  (endoplasmic reticulum)
   Genes: CYP4F8
   MetaNetX MNXR102293

10. MAR08556, EC 1.14.14.1
   arachidonate + H+ + NADPH + O2 → 10-HETE + H2O + NADP+  (endoplasmic reticulum)
   Genes: CYP4F12
   MetaNetX MNXR102290

11. MAR08557, EC 1.14.99.1
   arachidonate + H+ + NADPH + 2 O2 → H2O + NADP+ + prostaglandin H2  (cytosol)
   Genes: PTGS2 or PTGS1
   MetaNetX MNXR102588 Closed in the default model.

12. MAR08558, EC 1.14.99.1
   arachidonate + H+ + NADPH + 2 O2 → H2O + NADP+ + prostaglandin H2  (endoplasmic reticulum)
   Genes: PTGS2 or PTGS1
   MetaNetX MNXR102588 Closed in the default model.

13. MAR08560, EC 5.3.99.3
   prostaglandin E2 ⇌ prostaglandin H2  (endoplasmic reticulum)
   Genes: PTGES3 or PTGES2 or PTGES
   Rhea 12896, 12893; KEGG R02265; MetaNetX MNXR102534

14. MAR08559, EC 5.3.99.2
   prostaglandin D2 → prostaglandin H2  (endoplasmic reticulum)
   Genes: PTGDS or HPGDS
   Rhea 10603, 10600; KEGG R02266; MetaNetX MNXR102533 Closed in the default model.

15. MAR08561
   20-OH-LTB4 + O2 → 20-COOH-LTB4 + H+ + H2O  (endoplasmic reticulum)
   MetaNetX MNXR102299 Closed in the default model.

16. Cytochrome P450 Leukotriene B4
   20-OH-LTB4 + NADPH + 1.5 O2 → 20-COOH-LTB4 + 2 H2O + NADP+  (endoplasmic reticulum)
   Evidence: PMID 11160764, 2172735, 3001504
   MetaNetX MNXR102299 Closed in the default model.

17. RE2078M
   prostaglandin E2 → H2O + prostaglandin A2  (mitochondria)
   Evidence: PMID 10200320, 234423
   Rhea 50539, 50536; MetaNetX MNXR103605 Closed in the default model.

18. Long-Chain-Fatty-Acid- Coenzyme A Ligase, EC 6.2.1.3
   6,7-dihydro-5-oxo-12-epi-LTB4 + ATP + CoA ⇌ 5-oxo-12(R)-hydroxy-eicosa-(8E,10E,14Z)-trienoyl-CoA + AMP + PPi  (mitochondria)
   Genes: ACSL4 or ACSL3 or ACSL1 or ACSL6 or ACSL5
   Evidence: PMID 9784915
   MetaNetX MNXR103874

19. Long-Chain-Fatty-Acid- Coenzyme A Ligase, EC 6.2.1.3
   6,7-dihydro-5-oxo-12-epi-LTB4 + ATP + CoA ⇌ 5-oxo-12(R)-hydroxy-eicosa-(8E,10E,14Z)-trienoyl-CoA + AMP + PPi  (endoplasmic reticulum)
   Genes: ACSL4 or ACSL3 or SLC27A2 or ACSL1 or ACSL6 or ACSL5
   Evidence: PMID 9784915
   MetaNetX MNXR103874

20. Long-Chain-Fatty-Acid- Coenzyme A Ligase, EC 6.2.1.3
   6,7-dihydro-5-oxo-12-epi-LTB4 + ATP + CoA ⇌ 5-oxo-12(R)-hydroxy-eicosa-(8E,10E,14Z)-trienoyl-CoA + AMP + PPi  (peroxisome)
   Genes: ACSL4 or ACSL3 or SLC27A2 or ACSL1 or ACSL6 or ACSL5
   Evidence: PMID 9784915
   MetaNetX MNXR103874

21. RE3421R
   prostaglandin J2 → delta-12-prostaglandin J2  (endoplasmic reticulum)
   Evidence: PMID 11786541, 8521498
   MetaNetX MNXR103894 Closed in the default model.

22. Leukotriene-B4 20-Monooxygenase, EC 1.14.13.30
   10,11-dihydro-12-epi-LTB4 + H+ + NADPH + O2 → 20-OH-10,11-dihydro-LTB4 + H2O + NADP+  (cytosol)
   Evidence: PMID 8244977, 9862787
   MetaNetX MNXR103902

23. Leukotriene-B4 20-Monooxygenase, EC 1.14.13.30
   H+ + NADPH + O2 + 10,11-dihydro-12-epi-LTB4 → 20-OH-10,11-dihydro-LTB4 + H2O + NADP+  (endoplasmic reticulum)
   Genes: CYP4F22 or CYP4F2 or CYP4F3
   Evidence: PMID 8244977, 9862787
   MetaNetX MNXR103902

24. Long-Chain-Fatty-Acid- Coenzyme A Ligase, EC 6.2.1.3
   10,11-dihydro-12-epi-LTB4 + ATP + CoA ⇌ 10,11-dihydro-LTB4-CoA + AMP + PPi  (mitochondria)
   Genes: ACSL4 or ACSL3 or ACSL1 or ACSL6 or ACSL5
   Evidence: PMID 9784915
   MetaNetX MNXR103911

25. Long-Chain-Fatty-Acid- Coenzyme A Ligase, EC 6.2.1.3
   ATP + CoA + 10,11-dihydro-12-epi-LTB4 ⇌ 10,11-dihydro-LTB4-CoA + AMP + PPi  (endoplasmic reticulum)
   Genes: ACSL4 or ACSL3 or SLC27A2 or ACSL1 or ACSL6 or ACSL5
   Evidence: PMID 9784915
   MetaNetX MNXR103911

26. Long-Chain-Fatty-Acid- Coenzyme A Ligase, EC 6.2.1.3
   10,11-dihydro-12-epi-LTB4 + ATP + CoA ⇌ 10,11-dihydro-LTB4-CoA + AMP + PPi  (peroxisome)
   Genes: ACSL4 or ACSL3 or SLC27A2 or ACSL1 or ACSL6 or ACSL5
   Evidence: PMID 9784915
   MetaNetX MNXR103911

27. RE3452C
   3 arachidonate + 5 H+ + 5 O2- → 3 12-peroxy-(5Z,8Z,10E,14Z)-eicosatetraenoate + 4 H2O  (cytosol)
   Evidence: PMID 2123555 Closed in the default model.

28. RE3490C, EC 3.1.2.2
   15(S)-HPETE → 15(S)-HEPE + H2O  (cytosol)
   Evidence: PMID 11034610
   MetaNetX MNXR103924 Closed in the default model.

29. Formation of 15-Keto-Prostaglandin F2A, EC 1.1.1.141, 1.1.1.196
   NAD+ + prostaglandin F2alpha ⇌ H+ + NADH + 15-Keto-Prostaglandin F2A  (cytosol)
   Genes: HPGD
   Evidence: PMID 21962087

30. Formation of Thromboxane B2
   H2O + thromboxane A2 ⇌ thromboxane B2  (cytosol)
   Evidence: PMID 21962087
   MetaNetX MNXR104982

Genes: ALOX12B, DHRS4, CBR1, CBR3, GGT5, GGT1, GGTLC2, GGT7, GGT2P, GGTLC1, GGT6, LTC4S, CYP2F1, CYP4F8, CYP4F12, PTGS2, PTGS1, PTGDS, HPGDS, PTGES3, PTGES2, PTGES, ACSL4, ACSL3, ACSL1, ACSL6, ACSL5, SLC27A2, CYP4F22, CYP4F2, CYP4F3, HPGD